Amino Acid Metabolism in an organism or community that the file does not name
Subsystem of SRR9275534.asm1 (Gibbons-Lab/2021_microbiome_course_data), a genome-scale metabolic model of an organism or community that the file does not name. It holds 52 reactions and 23 genes.
The model file names no subsystems; reactions are grouped by the subsystem or pathway that their identifiers have in BiGG, VMH, KEGG or MetaCyc, so a group may be only a fragment of its pathway.

reaction | equation | compartment | EC | gene rule | PMID
2ACLMM: 2-Acetolactate methylmutase | (S)-2-Acetolactate → 2-Oxo-3-hydroxyisovalerate | cytosol | - | k141_190_191 | -
KARA4: (R)-2,3-Dihydroxy-3-methylbutanoate:NADP+ oxidoreductase | (R)-2,3-Dihydroxy-3-methylbutanoate + NADP+ ⇌ 2-Oxo-3-hydroxyisovalerate + H+ + NADPH | cytosol | - | k141_190_191 | -
2MBALDH: 2 methylbutanal dehydrogenase acid forming | 2 methylbutyraldehyde + H2O + NAD+ ⇌ 2 methyl butanoic acid + 2 H+ + NADH | cytosol | - | - | -
ACLS_b: Acetolactate synthase | (S)-2-Acetolactate + Thiamine diphosphate ⇌ Hydroxy ethyl Thiamin diphosphate + Pyruvate | cytosol | 2.2.1.6 | k141_190_194 | -
ACSERHS: O3-Acetyl-L-serine acetate-lyase (adding hydrogen sulfide) | O-Acetyl-L-serine + Reduced thioredoxin + Thiosulfate → Acetate + L-Cysteine + Sulfite + Oxidized thioredoxin + H+ | cytosol | - | k141_238_61 | -
ASPTA4: Aspartate transaminase | 2-Oxoglutarate + L-Cysteine → L-Glutamate + Mercaptopyruvate | cytosol | - | k141_251_12 | -
AMPEP5: Aminopeptidase | Ala L glu L + H2O ⇌ L-Alanine + L-Glutamate | cytosol | - | k141_190_123 | -
ALAD_L: L-alanine dehydrogenase | L-Alanine + H2O + NAD+ → H+ + NADH + Ammonium + Pyruvate | cytosol | 1.4.1.1 | k141_83_2 | -
AMPEP12: Aminopeptidase | Ala-Gln + H2O ⇌ L-Alanine + L-Glutamine | cytosol | - | k141_190_123 | -
AMPEP13: Aminopeptidase | Ala L asp L + H2O ⇌ L-Alanine + L-Aspartate | cytosol | - | k141_190_123 | -
AMPEP14: Aminopeptidase | H2O + H+ + Met L ala L C8H16N2O3S ⇌ L-Alanine + L-Methionine | cytosol | - | k141_190_123 | -
AMPEP2: Aminopeptidase | Ala-L-Thr-L + H2O ⇌ L-Alanine + L-Threonine | cytosol | - | k141_190_123 | -
AMPEP4: Aminopeptidase | L-alanylglycine + H2O ⇌ L-Alanine + Glycine | cytosol | - | k141_190_123 | -
AMPEP6: Aminopeptidase | Ala-Leu + H2O ⇌ L-Alanine + L-Leucine | cytosol | - | k141_190_123 | -
AMPEP7: Aminopeptidase | Ala-His + H2O ⇌ L-Alanine + L-Histidine | cytosol | - | k141_190_123 | -
GLYLEUAP: Gly-Leu aminopeptidase | Gly-Leu + H2O ⇌ Glycine + L-Leucine + H+ | cytosol | - | k141_190_123 | -
AMPEP1: Aminopeptidase | Gly asn L + H2O ⇌ L-Asparagine + Glycine | cytosol | - | k141_190_123 | -
AMPEP10: Aminopeptidase | Gly asp L + H2O ⇌ L-Aspartate + Glycine | cytosol | - | k141_190_123 | -
ARGSS2: Argininosuccinate synthase, reversible | L-Aspartate + ATP + L-Citrulline → AMP + N(omega)-(L-Arginino)succinate + Diphosphate + H+ | cytosol | - | k141_277_34 | -
LASP2OA: L-Aspartate 2-oxoglutarate aminotransferase | L-Arogenate + Oxaloacetate ⇌ L-Aspartate + Prephenate + H+ | cytosol | - | k141_323_49 | -
AMPEP3: Aminopeptidase | Gly-Gln + H2O ⇌ L-Glutamine + Glycine | cytosol | - | k141_190_123 | -
CBPS_1: Carbamoyl-phosphate synthase (glutamine-hydrolysing) | 2 ATP + L-Glutamine + H2O + Bicarbonate → 2 ADP + Carbamoyl phosphate + L-Glutamate + 2 H+ + Phosphate | cytosol | - | k141_328_10 and k141_328_11 | -
AMPEP8: Aminopeptidase | Gly glu L + H2O ⇌ L-Glutamate + Glycine | cytosol | - | k141_190_123 | -
AMPEP9: Aminopeptidase | Gly-Met + H2O ⇌ Glycine + L-Methionine | cytosol | - | k141_190_123 | -
GLYCYSAP: Gly-Cys aminopeptidase | Gly-Cys + H2O ⇌ L-Cysteine + Glycine + H+ | cytosol | - | k141_190_123 | -
GLYPHEAP: Gly-Phe aminopeptidase | Gly-Phe + H2O ⇌ Glycine + L-Phenylalanine + H+ | cytosol | - | k141_190_123 | -
GLYTYRAP: Gly-Try aminopeptidase | Gly-Tyr + H2O ⇌ Glycine + L-Tyrosine + H+ | cytosol | - | k141_190_123 | -
AMPEP11: Aminopeptidase | Gly pro L C7H12N2O3 + H2O → Glycine + H+ + L-Proline | cytosol | - | k141_190_123 | -
AMPEP16: Aminopeptidase | H2O + Lysine-glutamine-glycine tripeptide → L-Glutamate + Glycine + L-Lysine | cytosol | - | k141_190_123 | -
AMPEP17: Aminopeptidase | Glycine-glycine-glutamine tripeptide + H2O → L-Glutamine + 2 Glycine | cytosol | - | k141_190_123 | -
AMPEP18: Aminopeptidase | H2O + Serine-glutamine-glycine tripeptide → L-Glutamate + Glycine + L-Serine | cytosol | - | k141_190_123 | -
ASAD_1: Aspartate-semialdehyde dehydrogenase | 4-Phospho-L-aspartate + NADPH + H+ ⇌ L-Aspartate 4-semialdehyde + NADP+ + Phosphate | cytosol | - | k141_182_35 | -
CSPMDDH: Carboxyspermidine dehydrogenase | L-Aspartate 4-semialdehyde + H+ + NADPH + Putrescine → Carboxyspermidine + H2O + NADP+ | cytosol | 1.5.1.43 | k141_270_41 | -
CSPMDDC: Carboxynorspermidine decarboxylase | Carboxyspermidine + H+ → CO2 + Spermidine | cytosol | 4.1.1.96 | k141_32_14 | -
CYSGL: Cystathionine gamma-lyase | O-Acetyl-L-serine + L-Homocysteine → Acetate + L-Cystathionine + H+ | cytosol | - | k141_296_16 | -
DDPA_1: 3-deoxy-D-arabino-heptulosonate 7-phosphate synthetase | D-Erythrose 4-phosphate + H2O + Phosphoenolpyruvate → 2-Dehydro-3-deoxy-D-arabino-heptonate 7-phosphate + Phosphate | cytosol | - | k141_239_19 | -
HCITS: Homocitrate synthase | Acetyl-CoA + 2-Oxoglutarate + H2O + 2 H+ → CoA + 2 Hydroxybutane 1 2 4 tricarboxylate C7H7O7 | cytosol | - | k141_134_189 | -
HSK_2: Homoserine kinase | ATP + L-Homoserine → ADP + O-Phospho-L-homoserine + H+ | cytosol | - | - | -
IPMD_1: 3-isopropylmalate dehydrogenase | 3-Carboxy-2-hydroxy-4-methylpentanoate + NAD+ → (2S)-2-isopropyl-3-oxosuccinate + H+ + NADH | cytosol | - | k141_134_184 | -
IPMD2: (2S)-2-isopropyl-3-oxosuccinate decarboxylation (spontaneous) | (2S)-2-isopropyl-3-oxosuccinate + H+ → 4-Methyl-2-oxopentanoate + CO2 | cytosol | - | - | -
LDAPAT: LL-diaminopimelate aminotransferase | LL-2,6-Diaminoheptanedioate + 2-Oxoglutarate → L-Glutamate + H2O + H+ + 2,3,4,5-Tetrahydrodipicolinate | cytosol | 2.6.1.83 | k141_317_24 | -
LHISO: L-Histidinol NAD oxidoreductase | L-Histidinol + NAD+ → H+ + L-Histidinal + NADH | cytosol | - | k141_270_14 | -
LHIST: L-Histidinal NAD oxidoreductase | H2O + L-Histidinal + NAD+ → 2 H+ + L-Histidine + NADH | cytosol | - | k141_270_14 | -
PRATPP_1: Phosphoribosyl-ATP pyrophosphatase | H2O + 1-(5-Phosphoribosyl)-ATP → Diphosphate + 1-(5-Phosphoribosyl)-AMP + H+ | cytosol | - | k141_79_6 | -
PTAILE: 2 oxobutanoyl coa phosphotransacetylation | 2-Methylbutanoyl-CoA + Phosphate → 2 methylbutanoyl p + CoA | cytosol | - | k141_182_53 | -
ACKILE: 2 methylbutanoyl p acyl kinase | 2 methylbutanoyl p + ADP → 2 methyl butanoic acid + ATP | cytosol | - | k141_182_54 | -
PTALEU: Isovaleryl coa phosphotransacetylation | Isovaleryl-CoA + Phosphate → CoA + Isovaleryl phosphate | cytosol | - | k141_182_53 | -
ACKLEU: Isovaleryl p acyl kinase | ADP + Isovaleryl phosphate → 3 methylbutanoic acid + ATP | cytosol | - | k141_182_54 | -
PTAVAL: Isobutyryl phosphotransacetylase | Isobutyryl-CoA + Phosphate → CoA + Isobutyryl phosphate | cytosol | - | k141_182_53 | -
ACKVAL: Isobutyryl p acyl kinase | ADP + Isobutyryl phosphate → 2 methylpropanoic acid + ATP | cytosol | - | k141_182_54 | -
2MPAt6: 2 methylpropanoic acid transport H symport | 2 methylpropanoic acid [cytosol] + H+ [cytosol] ⇌ 2 methylpropanoic acid [extracellular space] + H+ [extracellular space] | several | - | - | -
SHKK_1: Shikimate kinase | ATP + Shikimate → ADP + Shikimate 5-phosphate + H+ | cytosol | - | k141_206_61 | -

Genes: k141_190_191, k141_182_54, k141_190_194, k141_238_61, k141_83_2, k141_190_123, k141_277_34, k141_182_35, k141_251_12, k141_328_10, k141_328_11, k141_32_14, k141_270_41, k141_296_16, k141_239_19, k141_134_189, k141_134_184, k141_323_49, k141_317_24, k141_270_14, k141_79_6, k141_182_53, k141_206_61